One subsystem of AGORA2 Bacillus cereus 172560W, a genome-scale metabolic model of Bacillus cereus 172560W, version 2.01: 15 reactions and 28 genes.

1. acetyl-CoA C-acyltransferase (butanoyl-CoA) (r), EC 2.3.1.16
   Acetyl-CoA + Butanoyl-CoA <-> 3-Oxohexanoyl-CoA + CoA  (cytosol)
   Genes: BCERE0005_RS25155 or (BCERE0005_RS16465 or BCERE0005_RS23575 or BCERE0005_RS18555) or (WP_021727734.1 or WP_001206346.1 or BCERE0005_RS18555 or WP_000552075.1 or BCERE0005_RS16465 or WP_001078001.1 or BCERE0005_RS23575)

2. acetyl-CoA C-acyltransferase (hexanoyl-CoA) (r), EC 2.3.1.16
   Acetyl-CoA + Hexanoyl-CoA (n-C6:0CoA) <-> 3-Oxooctanoyl-CoA + CoA  (cytosol)
   Genes: BCERE0005_RS25155 or (BCERE0005_RS16465 or BCERE0005_RS23575 or BCERE0005_RS18555)

3. acetyl-CoA C-acyltransferase (octanoyl-CoA) (r), EC 2.3.1.16
   Acetyl-CoA + Octanoyl-CoA (n-C8:0CoA) <-> 3-Oxodecanoyl-CoA + CoA  (cytosol)
   Genes: BCERE0005_RS25155 or (BCERE0005_RS16465 or BCERE0005_RS23575 or BCERE0005_RS18555)

4. acetyl-CoA C-acyltransferase (decanoyl-CoA) (r), EC 2.3.1.16
   Acetyl-CoA + Decanoyl-CoA (n-C10:0CoA) <-> 3-Oxododecanoyl-CoA + CoA  (cytosol)
   Genes: BCERE0005_RS25155 or (BCERE0005_RS16465 or BCERE0005_RS23575 or BCERE0005_RS18555)

5. acetyl-CoA C-acyltransferase (dodecanoyl-CoA) (r), EC 2.3.1.16
   Acetyl-CoA + Dodecanoyl-CoA (n-C12:0CoA) <-> 3-Oxotetradecanoyl-CoA + CoA  (cytosol)
   Genes: BCERE0005_RS25155 or (BCERE0005_RS16465 or BCERE0005_RS23575 or BCERE0005_RS18555)

6. acetyl-CoA C-acyltransferase (tetradecanoyl-CoA) (r), EC 2.3.1.16
   Acetyl-CoA + Tetradecanoyl-CoA (n-C14:0CoA) <-> 3-oxopalmitoyl-CoA(4-) + CoA  (cytosol)
   Genes: BCERE0005_RS25155 or (BCERE0005_RS18555 or BCERE0005_RS23575 or BCERE0005_RS16465)

7. O-Acylcarnitine acylhydrolase
   H2O + O-Acylcarnitine <-> R total + L-Carnitine + H+  (cytosol)
   Genes: BCERE0005_RS15120

8. Acetyl Coenzyme A Carboxylase, EC 6.4.1.2
   Acetyl-CoA + ATP + Bicarbonate -> ADP + H+ + Malonyl-CoA + phosphate  (cytosol)
   Genes: WP_000486757.1 or (BCERE0005_RS02180 or BCERE0005_RS02615)

9. Malonyl Coenzyme A-Acp Transacylase, EC 2.3.1.85
   acyl carrier protein + Malonyl-CoA <-> CoA + Malonyl-[acyl-carrier protein]  (cytosol)
   Genes: WP_000515910.1 or BCERE0005_RS27250 or BCERE0005_RS17750 or BCERE0005_RS27225

10. acetyl-[acyl-carrier-protein]: malonateS-[acyl-carrier-protein]transferase
   Malonate + Acetyl-ACP <-> Acetate + Malonyl-[acyl-carrier protein]  (cytosol)
   Genes: WP_000581388.1

11. Acetyl Coenzyme A Acp Transacylase, EC 2.3.1.38
   acyl carrier protein + Acetyl-CoA <-> Acetyl-ACP + CoA  (cytosol)
   Genes: BCERE0005_RS05120 and BCERE0005_RS05115

12. (3S)-3-Hydroxyacyl-CoA:NAD+ oxidoreductase
   (S)-3-Hydroxyacyl-CoA + NAD+ <-> 3-Oxoacyl-CoA + H+ + NADH  (cytosol)
   Genes: BCERE0005_RS23570 or WP_000486368.1

13. (3R)-3-Hydroxyacyl-CoA:NADP+ oxidoreductase
   NADP+ + (R)-3-Hydroxyacyl-CoA <-> 3-Oxoacyl-CoA + H+ + NADPH  (cytosol)
   Genes: BCERE0005_RS06250 or WP_000250407.1

14. (S)-3-Hydroxybutanoyl-CoA:NADP+ oxidoreductase
   3-Hydroxybutanoyl-CoA + NADP+ <-> Acetoacetyl-CoA + 2 H+ + NADPH  (cytosol)
   Genes: BCERE0005_RS25150 or WP_000538880.1 or WP_000473347.1

15. Palmitoyl-CoA:retinol O-acyltransferase
   O2 + Palmitoyl-CoA (n-C16:0CoA) + All-trans-Retinol -> Retinyl Palmitate + CoA + H2O  (cytosol)
   Genes: WP_000067225.1 or BCERE0005_RS25360

Genes: WP_000581388.1, BCERE0005_RS25155, BCERE0005_RS16465, BCERE0005_RS23575, BCERE0005_RS18555, WP_021727734.1, WP_001206346.1, WP_000552075.1, WP_001078001.1, BCERE0005_RS15120, WP_000486757.1, BCERE0005_RS02180, BCERE0005_RS02615, BCERE0005_RS05120, BCERE0005_RS05115, BCERE0005_RS23570, WP_000486368.1, BCERE0005_RS06250, WP_000250407.1, BCERE0005_RS25150, WP_000538880.1, WP_000473347.1, WP_000515910.1, BCERE0005_RS27250, BCERE0005_RS17750, BCERE0005_RS27225, WP_000067225.1, BCERE0005_RS25360

Subsystem: Fatty acid oxidation